Pathway: Biosynthesis of amino acids - Neomicrococcus aestuarii
KEGG pathway nae01230
Organism: Neomicrococcus aestuarii (Prokaryotes > Bacteria > Actinomycetota > Neomicrococcus)
The steps and any description are KEGG's general ones. This genome's genes are matched to them by orthology.
Class: Pathway map

This map presents a modular architecture of the biosynthesis pathways of twenty amino acids, which may be viewed as consisting of the core part and its extensions. The core part is the KEGG module for conversion of three-carbon compounds from glyceraldehyde-3P to pyruvate, together with the pathways around serine and glycine. This KEGG module is the most conserved one in the KEGG MODULE database and is found in almost all the completely sequenced genomes. The extensions are the pathways containing the reaction modules RM001, RM033, RM032, and RM002 for biosynthesis of branched-chain amino acids (left) and basic amino acids (bottom), and the pathways for biosynthesis of histidine and aromatic amino acids (top right). It is interesting to note that the so-called essential amino acids that cannot be synthesized in human and other organisms generally appear in these extensions. Furthermore, the bottom extension of basic amino acids appears to be most divergent containing multiple pathways for lysine biosynthesis and multiple gene sets for arginine biosynthesis.

Valine/isoleucine biosynthesis, pyruvate => valine / 2-oxobutanoate => isoleucine (module M00019, complete in this genome)
1. Pyruvate => (S)-2-Acetolactate. (S)-2-Acetolactate + CO2 <=> 2 Pyruvate (R00226, EC 2.2.1.6). Catalysed by acetolactate synthase I/II/III large subunit: BHE16_01420, BHE16_03110, BHE16_05660, BHE16_10940; acetolactate synthase I/III small subunit: BHE16_01425.
2. (S)-2-Acetolactate <=> 3-Hydroxy-3-methyl-2-oxobutanoic acid (R05071, EC 1.1.1.86). Catalysed by ketol-acid reductoisomerase: BHE16_01430.
3. 3-Hydroxy-3-methyl-2-oxobutanoic acid => (R)-2,3-Dihydroxy-3-methylbutanoate. (R)-2,3-Dihydroxy-3-methylbutanoate + NADP+ <=> 3-Hydroxy-3-methyl-2-oxobutanoic acid + NADPH + H+ (R04440, EC 1.1.1.86). Catalysed by ketol-acid reductoisomerase: BHE16_01430.
  Alternative to steps 2-3: (S)-2-Acetolactate => (R)-2,3-Dihydroxy-3-methylbutanoate. (R)-2,3-Dihydroxy-3-methylbutanoate + NADP+ <=> (S)-2-Acetolactate + NADPH + H+ (R04439, EC 1.1.1.86). Catalysed by ketol-acid reductoisomerase: BHE16_01430.
4. (R)-2,3-Dihydroxy-3-methylbutanoate => 3-Methyl-2-oxobutanoic acid. (R)-2,3-Dihydroxy-3-methylbutanoate <=> 3-Methyl-2-oxobutanoic acid + H2O (R04441, EC 4.2.1.9). Catalysed by dihydroxy-acid dehydratase: BHE16_01415.
5. 3-Methyl-2-oxobutanoic acid <=> L-Valine. L-Valine + 2-Oxoglutarate <=> 3-Methyl-2-oxobutanoic acid + L-Glutamate (R01214, EC 2.6.1.42). Catalysed by branched-chain amino acid aminotransferase: BHE16_01470.
6. New starting compound: 2-Oxobutanoate => (S)-2-Aceto-2-hydroxybutanoate. Pyruvate + 2-Oxobutanoate <=> (S)-2-Aceto-2-hydroxybutanoate + CO2 (R08648, EC 2.2.1.6). Catalysed by acetolactate synthase I/II/III large subunit: BHE16_01420, BHE16_03110, BHE16_05660, BHE16_10940; acetolactate synthase I/III small subunit: BHE16_01425.
7. (S)-2-Aceto-2-hydroxybutanoate <=> (R)-3-Hydroxy-3-methyl-2-oxopentanoate (R05069, EC 1.1.1.86). Catalysed by ketol-acid reductoisomerase: BHE16_01430.
8. (R)-3-Hydroxy-3-methyl-2-oxopentanoate => (R)-2,3-Dihydroxy-3-methylpentanoate. (R)-2,3-Dihydroxy-3-methylpentanoate + NADP+ <=> (R)-3-Hydroxy-3-methyl-2-oxopentanoate + NADPH + H+ (R05068, EC 1.1.1.86). Catalysed by ketol-acid reductoisomerase: BHE16_01430.
9. (R)-2,3-Dihydroxy-3-methylpentanoate => (S)-3-Methyl-2-oxopentanoic acid. (R)-2,3-Dihydroxy-3-methylpentanoate <=> (S)-3-Methyl-2-oxopentanoic acid + H2O (R05070, EC 4.2.1.9). Catalysed by dihydroxy-acid dehydratase: BHE16_01415.
10. (S)-3-Methyl-2-oxopentanoic acid <=> L-Isoleucine. L-Isoleucine + 2-Oxoglutarate <=> (S)-3-Methyl-2-oxopentanoic acid + L-Glutamate (R02199, EC 2.6.1.42). Catalysed by branched-chain amino acid aminotransferase: BHE16_01470.

Lysine biosynthesis, succinyl-DAP pathway, aspartate => lysine (module M00016, complete in this genome)
1. L-Aspartate => 4-Phospho-L-aspartate. ATP + L-Aspartate <=> ADP + 4-Phospho-L-aspartate (R00480, EC 2.7.2.4). Catalysed by aspartate kinase: BHE16_06680.
2. 4-Phospho-L-aspartate => L-Aspartate 4-semialdehyde. L-Aspartate 4-semialdehyde + Orthophosphate + NADP+ <=> 4-Phospho-L-aspartate + NADPH + H+ (R02291, EC 1.2.1.11). Catalysed by aspartate-semialdehyde dehydrogenase: BHE16_11255.
3. L-Aspartate 4-semialdehyde => (2S,4S)-4-Hydroxy-2,3,4,5-tetrahydrodipicolinate. L-Aspartate 4-semialdehyde + Pyruvate <=> (2S,4S)-4-Hydroxy-2,3,4,5-tetrahydrodipicolinate + H2O (R10147, EC 4.3.3.7). Catalysed by 4-hydroxy-tetrahydrodipicolinate synthase: BHE16_04010, BHE16_09755.
4. (2S,4S)-4-Hydroxy-2,3,4,5-tetrahydrodipicolinate => 2,3,4,5-Tetrahydrodipicolinate. 2,3,4,5-Tetrahydrodipicolinate + NAD+ + H2O <=> (2S,4S)-4-Hydroxy-2,3,4,5-tetrahydrodipicolinate + NADH + H+ (R04198, EC 1.17.1.8). Catalysed by 4-hydroxy-tetrahydrodipicolinate reductase: BHE16_04025. Alternatively: 2,3,4,5-Tetrahydrodipicolinate + NADP+ + H2O <=> (2S,4S)-4-Hydroxy-2,3,4,5-tetrahydrodipicolinate + NADPH + H+ (R04199, EC 1.17.1.8). Catalysed by 4-hydroxy-tetrahydrodipicolinate reductase: BHE16_04025.
5. 2,3,4,5-Tetrahydrodipicolinate => N-Succinyl-2-L-amino-6-oxoheptanedioate. Succinyl-CoA + 2,3,4,5-Tetrahydrodipicolinate + H2O <=> CoA + N-Succinyl-2-L-amino-6-oxoheptanedioate (R04365, EC 2.3.1.117). Catalysed by 2,3,4,5-tetrahydropyridine-2,6-dicarboxylate N-succinyltransferase: BHE16_11940.
6. N-Succinyl-2-L-amino-6-oxoheptanedioate => N-Succinyl-LL-2,6-diaminoheptanedioate. N-Succinyl-LL-2,6-diaminoheptanedioate + 2-Oxoglutarate <=> N-Succinyl-2-L-amino-6-oxoheptanedioate + L-Glutamate (R04475, EC 2.6.1.17). Catalysed by acetylornithine/N-succinyldiaminopimelate aminotransferase: argD (BHE16_03785); N-succinyldiaminopimelate aminotransferase: BHE16_01595.
7. N-Succinyl-LL-2,6-diaminoheptanedioate => LL-2,6-Diaminoheptanedioate. N-Succinyl-LL-2,6-diaminoheptanedioate + H2O <=> Succinate + LL-2,6-Diaminoheptanedioate (R02734, EC 3.5.1.18). Catalysed by succinyl-diaminopimelate desuccinylase: BHE16_11945.
8. LL-2,6-Diaminoheptanedioate <=> meso-2,6-Diaminoheptanedioate (R02735, EC 5.1.1.7). Catalysed by diaminopimelate epimerase: BHE16_03955.
9. meso-2,6-Diaminoheptanedioate => L-Lysine. meso-2,6-Diaminoheptanedioate <=> L-Lysine + CO2 (R00451, EC 4.1.1.20). Catalysed by diaminopimelate decarboxylase: BHE16_01150.

Histidine biosynthesis, PRPP => histidine (module M00026, complete in this genome)
1. 5-Phospho-alpha-D-ribose 1-diphosphate => 1-(5-Phospho-D-ribosyl)-ATP. 1-(5-Phospho-D-ribosyl)-ATP + Diphosphate <=> ATP + 5-Phospho-alpha-D-ribose 1-diphosphate (R01071, EC 2.4.2.17). Catalysed by ATP phosphoribosyltransferase: BHE16_00865.
2. 1-(5-Phospho-D-ribosyl)-ATP => Phosphoribosyl-AMP. 1-(5-Phospho-D-ribosyl)-ATP + H2O <=> Phosphoribosyl-AMP + Diphosphate (R04035, EC 3.6.1.31). Catalysed by phosphoribosyl-ATP pyrophosphohydrolase: BHE16_00860.
3. Phosphoribosyl-AMP => 5-(5-Phospho-D-ribosylaminoformimino)-1-(5-phosphoribosyl)-imidazole-4-carboxamide. Phosphoribosyl-AMP + H2O <=> 5-(5-Phospho-D-ribosylaminoformimino)-1-(5-phosphoribosyl)-imidazole-4-carboxamide (R04037, EC 3.5.4.19). Catalysed by phosphoribosyl-AMP cyclohydrolase: BHE16_00880.
4. 5-(5-Phospho-D-ribosylaminoformimino)-1-(5-phosphoribosyl)-imidazole-4-carboxamide <=> N-(5'-Phospho-D-1'-ribulosylformimino)-5-amino-1-(5''-phospho-D-ribosyl)-4-imidazolecarboxamide (R04640, EC 5.3.1.16). Catalysed by phosphoribosyl isomerase A: BHE16_03910.
5. N-(5'-Phospho-D-1'-ribulosylformimino)-5-amino-1-(5''-phospho-D-ribosyl)-4-imidazolecarboxamide => D-erythro-1-(Imidazol-4-yl)glycerol 3-phosphate. N-(5'-Phospho-D-1'-ribulosylformimino)-5-amino-1-(5''-phospho-D-ribosyl)-4-imidazolecarboxamide + L-Glutamine <=> D-erythro-1-(Imidazol-4-yl)glycerol 3-phosphate + 1-(5'-Phosphoribosyl)-5-amino-4-imidazolecarboxamide + L-Glutamate (R04558, EC 4.3.2.10). Catalysed by imidazole glycerol-phosphate synthase subunit HisF: BHE16_00870; imidazole glycerol-phosphate synthase subunit HisH: BHE16_03915.
6. D-erythro-1-(Imidazol-4-yl)glycerol 3-phosphate => 3-(Imidazol-4-yl)-2-oxopropyl phosphate. D-erythro-1-(Imidazol-4-yl)glycerol 3-phosphate <=> 3-(Imidazol-4-yl)-2-oxopropyl phosphate + H2O (R03457, EC 4.2.1.19). Catalysed by imidazoleglycerol-phosphate dehydratase: BHE16_03920.
7. 3-(Imidazol-4-yl)-2-oxopropyl phosphate => L-Histidinol phosphate. L-Histidinol phosphate + 2-Oxoglutarate <=> 3-(Imidazol-4-yl)-2-oxopropyl phosphate + L-Glutamate (R03243, EC 2.6.1.9). Catalysed by histidinol-phosphate aminotransferase: BHE16_03925, BHE16_09020.
8. L-Histidinol phosphate => L-Histidinol. L-Histidinol phosphate + H2O <=> L-Histidinol + Orthophosphate (R03013, EC 3.1.3.15). Catalysed by histidinol-phosphatase: BHE16_01030.
9. L-Histidinol => L-Histidinal. L-Histidinol + NAD+ <=> L-Histidinal + NADH + H+ (R03012, EC 1.1.1.23). Catalysed by histidinol dehydrogenase: BHE16_00460.
10. L-Histidinal => L-Histidine. L-Histidinal + H2O + NAD+ <=> L-Histidine + NADH + H+ (R01163, EC 1.1.1.23). Catalysed by histidinol dehydrogenase: BHE16_00460.

Glycolysis, core module involving three-carbon compounds (module M00002, complete in this genome)
1. Glycerone phosphate <=> D-Glyceraldehyde 3-phosphate. D-Glyceraldehyde 3-phosphate <=> Glycerone phosphate (R01015, EC 5.3.1.1). Catalysed by triosephosphate isomerase (TIM): BHE16_03150.
2. D-Glyceraldehyde 3-phosphate <=> 3-Phospho-D-glyceroyl phosphate. D-Glyceraldehyde 3-phosphate + Orthophosphate + NAD+ <=> 3-Phospho-D-glyceroyl phosphate + NADH + H+ (R01061, EC 1.2.1.12). Catalysed by glyceraldehyde 3-phosphate dehydrogenase (phosphorylating): BHE16_01925, BHE16_03160.
3. 3-Phospho-D-glyceroyl phosphate <=> 3-Phospho-D-glycerate. ATP + 3-Phospho-D-glycerate <=> ADP + 3-Phospho-D-glyceroyl phosphate (R01512, EC 2.7.2.3). Catalysed by phosphoglycerate kinase: BHE16_03155.
4. 3-Phospho-D-glycerate <=> 2-Phospho-D-glycerate. 2-Phospho-D-glycerate <=> 3-Phospho-D-glycerate (R01518, EC 5.4.2.11). Catalysed by 2,3-bisphosphoglycerate-dependent phosphoglycerate mutase: BHE16_06150.
5. 2-Phospho-D-glycerate <=> Phosphoenolpyruvate. 2-Phospho-D-glycerate <=> Phosphoenolpyruvate + H2O (R00658, EC 4.2.1.11). Catalysed by enolase 1/2/3: BHE16_05365.
6. Phosphoenolpyruvate => Pyruvate. ATP + Pyruvate <=> ADP + Phosphoenolpyruvate (R00200, EC 2.7.1.40). Catalysed by pyruvate kinase: BHE16_00935.

Threonine biosynthesis, aspartate => homoserine => threonine (module M00018, complete in this genome)
1. L-Aspartate => 4-Phospho-L-aspartate. Reaction R00480 (BHE16_06680), as in step 1 of module M00016.
2. 4-Phospho-L-aspartate => L-Aspartate 4-semialdehyde. Reaction R02291 (BHE16_11255), as in step 2 of module M00016.
3. L-Aspartate 4-semialdehyde => L-Homoserine. L-Homoserine + NAD+ <=> L-Aspartate 4-semialdehyde + NADH + H+ (R01773, EC 1.1.1.3). Catalysed by homoserine dehydrogenase: BHE16_01155. Alternatively: L-Homoserine + NADP+ <=> L-Aspartate 4-semialdehyde + NADPH + H+ (R01775, EC 1.1.1.3). Catalysed by homoserine dehydrogenase: BHE16_01155.
4. L-Homoserine => O-Phospho-L-homoserine. ATP + L-Homoserine <=> ADP + O-Phospho-L-homoserine (R01771, EC 2.7.1.39). Catalysed by homoserine kinase: BHE16_01165.
5. O-Phospho-L-homoserine => L-Threonine. O-Phospho-L-homoserine + H2O <=> L-Threonine + Orthophosphate (R01466, EC 4.2.3.1). Catalysed by threonine synthase: BHE16_01160.

Pentose phosphate pathway, non-oxidative phase, fructose-6P => ribose-5P (module M00007, complete in this genome)
1. D-Fructose 6-phosphate + D-Glyceraldehyde 3-phosphate <=> D-Erythrose 4-phosphate + D-Xylulose 5-phosphate (R01067, EC 2.2.1.1). Catalysed by transketolase: BHE16_03120.
2. D-Erythrose 4-phosphate + D-Fructose 6-phosphate <=> Sedoheptulose 7-phosphate + D-Glyceraldehyde 3-phosphate. Sedoheptulose 7-phosphate + D-Glyceraldehyde 3-phosphate <=> D-Erythrose 4-phosphate + D-Fructose 6-phosphate (R08575, EC 2.2.1.2). Catalysed by transaldolase: BHE16_03125.
3. Sedoheptulose 7-phosphate + D-Glyceraldehyde 3-phosphate <=> D-Ribose 5-phosphate + D-Xylulose 5-phosphate (R01641, EC 2.2.1.1). Catalysed by transketolase: BHE16_03120.
4. D-Xylulose 5-phosphate <=> D-Ribulose 5-phosphate. D-Ribulose 5-phosphate <=> D-Xylulose 5-phosphate (R01529, EC 5.1.3.1). Catalysed by ribulose-phosphate 3-epimerase: BHE16_00830.
5. D-Ribulose 5-phosphate <=> D-Ribose 5-phosphate. D-Ribose 5-phosphate <=> D-Ribulose 5-phosphate (R01056, EC 5.3.1.6). Catalysed by ribose 5-phosphate isomerase B: BHE16_02010.

Serine biosynthesis, glycerate-3P => serine (module M00020, complete in this genome)
1. 3-Phospho-D-glycerate <=> 3-Phosphonooxypyruvate. 3-Phospho-D-glycerate + NAD+ <=> 3-Phosphonooxypyruvate + NADH + H+ (R01513, EC 1.1.1.95). Catalysed by D-3-phosphoglycerate dehydrogenase / 2-oxoglutarate reductase: BHE16_01435.
2. 3-Phosphonooxypyruvate <=> O-Phospho-L-serine. O-Phospho-L-serine + 2-Oxoglutarate <=> 3-Phosphonooxypyruvate + L-Glutamate (R04173, EC 2.6.1.52). Catalysed by phosphoserine aminotransferase: BHE16_05830.
3. O-Phospho-L-serine => L-Serine. O-Phospho-L-serine + H2O <=> L-Serine + Orthophosphate (R00582, EC 3.1.3.3). Catalysed by phosphoserine phosphatase: BHE16_03025.

Citrate cycle, first carbon oxidation, oxaloacetate => 2-oxoglutarate (module M00010, complete in this genome)
1. Oxaloacetate + Acetyl-CoA => Citrate. Citrate + CoA <=> Acetyl-CoA + H2O + Oxaloacetate (R00351, EC 2.3.3.1, 2.3.3.5). Catalysed by citrate synthase: BHE16_11930; 2-methylcitrate synthase: BHE16_03620.
2. Citrate => Isocitrate. Citrate <=> cis-Aconitate + H2O (R01325, EC 4.2.1.3). Catalysed by aconitate hydratase A / 2-methylisocitrate dehydratase: BHE16_00700. Then: Isocitrate <=> cis-Aconitate + H2O (R01900, EC 4.2.1.3). Catalysed by aconitate hydratase A / 2-methylisocitrate dehydratase: BHE16_00700. Alternatively: Citrate <=> Isocitrate (R01324, EC 4.2.1.3). Catalysed by aconitate hydratase A / 2-methylisocitrate dehydratase: BHE16_00700.
3. Isocitrate => 2-Oxoglutarate. Isocitrate + NADP+ <=> Oxalosuccinate + NADPH + H+ (R01899, EC 1.1.1.42). Catalysed by isocitrate dehydrogenase: BHE16_05550. Then: Oxalosuccinate <=> 2-Oxoglutarate + CO2 (R00268, EC 1.1.1.42). Catalysed by isocitrate dehydrogenase: BHE16_05550. Alternatively: Isocitrate + NADP+ <=> 2-Oxoglutarate + CO2 + NADPH + H+ (R00267, EC 1.1.1.42). Catalysed by isocitrate dehydrogenase: BHE16_05550.

Proline biosynthesis, glutamate => proline (module M00015, complete in this genome)
1. L-Glutamate => L-Glutamyl 5-phosphate. ATP + L-Glutamate <=> ADP + L-Glutamyl 5-phosphate (R00239, EC 2.7.2.11). Catalysed by glutamate 5-kinase: BHE16_02105.
2. L-Glutamyl 5-phosphate => L-Glutamate 5-semialdehyde. L-Glutamate 5-semialdehyde + Orthophosphate + NADP+ <=> L-Glutamyl 5-phosphate + NADPH + H+ (R03313, EC 1.2.1.41). Catalysed by glutamate-5-semialdehyde dehydrogenase: BHE16_02110.
3. L-Glutamate 5-semialdehyde => (S)-1-Pyrroline-5-carboxylate. L-Glutamate 5-semialdehyde <=> (S)-1-Pyrroline-5-carboxylate + H2O (R03314). Non-enzymatic.
4. (S)-1-Pyrroline-5-carboxylate => L-Proline. L-Proline + NADP+ <=> (S)-1-Pyrroline-5-carboxylate + NADPH + H+ (R01251, EC 1.5.1.2). Catalysed by pyrroline-5-carboxylate reductase: BHE16_10790.

Arginine biosynthesis, ornithine => arginine (module M00844, complete in this genome)
1. Carbamoyl phosphate + L-Ornithine => L-Citrulline. Carbamoyl phosphate + L-Ornithine <=> Orthophosphate + L-Citrulline (R01398, EC 2.1.3.3). Catalysed by ornithine carbamoyltransferase: BHE16_03780.
2. L-Citrulline + L-Aspartate => N-(L-Arginino)succinate. ATP + L-Citrulline + L-Aspartate <=> AMP + Diphosphate + N-(L-Arginino)succinate (R01954, EC 6.3.4.5). Catalysed by argininosuccinate synthase: BHE16_03765.
3. N-(L-Arginino)succinate => L-Arginine + Fumarate. N-(L-Arginino)succinate <=> Fumarate + L-Arginine (R01086, EC 4.3.2.1). Catalysed by argininosuccinate lyase: BHE16_03760.

Methionine biosynthesis, aspartate => homoserine => methionine (module M00017, partly present)
1. L-Aspartate => 4-Phospho-L-aspartate. Reaction R00480 (BHE16_06680), as in step 1 of module M00016.
2. 4-Phospho-L-aspartate => L-Aspartate 4-semialdehyde. Reaction R02291 (BHE16_11255), as in step 2 of module M00016.
3. L-Aspartate 4-semialdehyde => L-Homoserine. Reaction R01773 (BHE16_01155), as in step 3 of module M00018. Alternatively: Reaction R01775 (BHE16_01155), as in step 3 of module M00018.
4. L-Homoserine => O-Succinyl-L-homoserine. Succinyl-CoA + L-Homoserine <=> CoA + O-Succinyl-L-homoserine (R01777, EC 2.3.1.46). Catalysed by homoserine O-acetyltransferase/O-succinyltransferase: BHE16_04590.
5. O-Succinyl-L-homoserine => L-Cystathionine. O-Succinyl-L-homoserine + L-Cysteine <=> L-Cystathionine + Succinate (R03260, EC 2.5.1.48). Catalysed by cystathionine gamma-synthase: BHE16_06165, BHE16_11175.
6. From the product of step 3: L-Homoserine => O-Phospho-L-homoserine. Reaction R01771 (BHE16_01165), as in step 4 of module M00018.
7. O-Phospho-L-homoserine => L-Cystathionine. Reaction R13363. No gene is listed for this step.
8. L-Cystathionine => L-Homocysteine. Reaction R01286. No gene is listed for this step.
9. L-Homocysteine => L-Methionine. Reaction R00946 or R04405. No gene is listed for this step.

Shikimate pathway, phosphoenolpyruvate + erythrose-4P => chorismate (module M00022, partly present)
1. Phosphoenolpyruvate + D-Erythrose 4-phosphate => 2-Dehydro-3-deoxy-D-arabino-heptonate 7-phosphate. Phosphoenolpyruvate + D-Erythrose 4-phosphate + H2O <=> 2-Dehydro-3-deoxy-D-arabino-heptonate 7-phosphate + Orthophosphate (R01826, EC 2.5.1.54). Catalysed by 3-deoxy-7-phosphoheptulonate synthase: BHE16_03365.
2. 2-Dehydro-3-deoxy-D-arabino-heptonate 7-phosphate => 3-Dehydroquinate. 2-Dehydro-3-deoxy-D-arabino-heptonate 7-phosphate <=> 3-Dehydroquinate + Orthophosphate (R03083, EC 4.2.3.4). Catalysed by 3-dehydroquinate synthase: BHE16_02370.
3. 3-Dehydroquinate => 3-Dehydroshikimate. 3-Dehydroquinate <=> 3-Dehydroshikimate + H2O (R03084, EC 4.2.1.10). Catalysed by 3-dehydroquinate dehydratase II: BHE16_05625.
4. 3-Dehydroshikimate => Shikimate. Reaction R02413. No gene is listed for this step.
5. Shikimate => Shikimate 3-phosphate. ATP + Shikimate <=> ADP + Shikimate 3-phosphate (R02412, EC 2.7.1.71). Catalysed by shikimate kinase: BHE16_02365.
6. Shikimate 3-phosphate => 5-O-(1-Carboxyvinyl)-3-phosphoshikimate. Phosphoenolpyruvate + Shikimate 3-phosphate <=> Orthophosphate + 5-O-(1-Carboxyvinyl)-3-phosphoshikimate (R03460, EC 2.5.1.19). Catalysed by 3-phosphoshikimate 1-carboxyvinyltransferase: BHE16_01040.
7. 5-O-(1-Carboxyvinyl)-3-phosphoshikimate => Chorismate. 5-O-(1-Carboxyvinyl)-3-phosphoshikimate <=> Chorismate + Orthophosphate (R01714, EC 4.2.3.5). Catalysed by chorismate synthase: BHE16_02360.

Tryptophan biosynthesis, chorismate => tryptophan (module M00023, partly present)
1. Chorismate => Anthranilate. Chorismate + Ammonia <=> Anthranilate + Pyruvate + H2O (R00985, EC 4.1.3.27). Catalysed by anthranilate synthase component I: BHE16_00885. Alternatively: Chorismate + L-Glutamine <=> Anthranilate + Pyruvate + L-Glutamate (R00986, EC 4.1.3.27). Catalysed by anthranilate synthase component I: BHE16_00885.
2. Anthranilate => N-(5-Phospho-D-ribosyl)anthranilate. N-(5-Phospho-D-ribosyl)anthranilate + Diphosphate <=> Anthranilate + 5-Phospho-alpha-D-ribose 1-diphosphate (R01073, EC 2.4.2.18). Catalysed by anthranilate phosphoribosyltransferase: BHE16_02695.
3. N-(5-Phospho-D-ribosyl)anthranilate <=> 1-(2-Carboxyphenylamino)-1-deoxy-D-ribulose 5-phosphate (R03509, EC 5.3.1.24). Catalysed by phosphoribosyl isomerase A: BHE16_03910.
4. 1-(2-Carboxyphenylamino)-1-deoxy-D-ribulose 5-phosphate => Indoleglycerol phosphate. 1-(2-Carboxyphenylamino)-1-deoxy-D-ribulose 5-phosphate <=> Indoleglycerol phosphate + CO2 + H2O (R03508, EC 4.1.1.48). Catalysed by indole-3-glycerol phosphate synthase: BHE16_00900.
5. Indoleglycerol phosphate => L-Tryptophan. L-Serine + Indoleglycerol phosphate <=> L-Tryptophan + D-Glyceraldehyde 3-phosphate + H2O (R02722, EC 4.2.1.20). Catalysed by tryptophan synthase alpha chain: BHE16_00910; tryptophan synthase beta chain: BHE16_00905.

Arginine biosynthesis, glutamate => acetylcitrulline => arginine (module M00845, partly present)
1. L-Glutamate => N-Acetyl-L-glutamate. Acetyl-CoA + L-Glutamate <=> CoA + N-Acetyl-L-glutamate (R00259, EC 2.3.1.1). Catalysed by amino-acid N-acetyltransferase: BHE16_07670; glutamate N-acetyltransferase / amino-acid N-acetyltransferase: BHE16_03795.
2. N-Acetyl-L-glutamate => N-Acetyl-L-glutamate 5-phosphate. Reaction R02649. No gene is listed for this step.
3. N-Acetyl-L-glutamate 5-phosphate => N-Acetyl-L-glutamate 5-semialdehyde. N-Acetyl-L-glutamate 5-semialdehyde + Orthophosphate + NADP+ <=> N-Acetyl-L-glutamate 5-phosphate + NADPH + H+ (R03443, EC 1.2.1.38). Catalysed by N-acetyl-gamma-glutamyl-phosphate reductase: BHE16_03800.
4. N-Acetyl-L-glutamate 5-semialdehyde => N-Acetylornithine. N-Acetylornithine + 2-Oxoglutarate <=> N-Acetyl-L-glutamate 5-semialdehyde + L-Glutamate (R02283, EC 2.6.1.11). Catalysed by acetylornithine/N-succinyldiaminopimelate aminotransferase: argD.
5. N-Acetylornithine + Carbamoyl phosphate => N-Acetyl-L-citrulline. Reaction R07245. No gene is listed for this step.
6. N-Acetyl-L-citrulline => L-Citrulline. Reaction R09107. No gene is listed for this step.
7. L-Citrulline + L-Aspartate => N-(L-Arginino)succinate. Reaction R01954 (BHE16_03765), as in step 2 of module M00844.
8. N-(L-Arginino)succinate => L-Arginine + Fumarate. Reaction R01086 (BHE16_03760), as in step 3 of module M00844.

Tyrosine biosynthesis, chorismate => HPP => tyrosine (module M00025, partly present)
1. Chorismate <=> Prephenate (R01715, EC 5.4.99.5). Catalysed by chorismate mutase: BHE16_00240.
2. Prephenate => 3-(4-Hydroxyphenyl)pyruvate. Prephenate + NAD+ <=> 3-(4-Hydroxyphenyl)pyruvate + CO2 + NADH + H+ (R01728, EC 1.3.1.12). Catalysed by prephenate dehydrogenase: BHE16_03555.
3. 3-(4-Hydroxyphenyl)pyruvate => L-Tyrosine. L-Tyrosine + 2-Oxoglutarate <=> 3-(4-Hydroxyphenyl)pyruvate + L-Glutamate (R00734, EC 2.6.1.1, 2.6.1.9). Catalysed by aspartate aminotransferase: BHE16_11355; histidinol-phosphate aminotransferase: BHE16_03925, BHE16_09020.

Isoleucine biosynthesis, pyruvate => 2-oxobutanoate (module M00535, partly present)
1. Pyruvate => (R)-2-Methylmalate. Reaction R07399. No gene is listed for this step.
2. (R)-2-Methylmalate => 2-Methylmaleate. (R)-2-Methylmalate <=> 2-Methylmaleate + H2O (R03896, EC 4.2.1.35). Catalysed by 3-isopropylmalate/(R)-2-methylmalate dehydratase large subunit: BHE16_01535; 3-isopropylmalate/(R)-2-methylmalate dehydratase small subunit: BHE16_01540.
3. 2-Methylmaleate => D-erythro-3-Methylmalate. 2-Methylmaleate + H2O <=> D-erythro-3-Methylmalate (R03898, EC 4.2.1.35). Catalysed by 3-isopropylmalate/(R)-2-methylmalate dehydratase large subunit: BHE16_01535; 3-isopropylmalate/(R)-2-methylmalate dehydratase small subunit: BHE16_01540.
4. D-erythro-3-Methylmalate => 2-Oxobutanoate. 2-Oxobutanoate + CO2 + NADH + H+ <=> D-erythro-3-Methylmalate + NAD+ (R00994, EC 1.1.1.85). Catalysed by 3-isopropylmalate dehydrogenase: BHE16_01465.

Formaldehyde assimilation, ribulose monophosphate pathway (module M00345, partly present)
1. D-Ribulose 5-phosphate + Formaldehyde <=> D-arabino-Hex-3-ulose 6-phosphate. Reaction R05338. No gene is listed for this step.
2. D-arabino-Hex-3-ulose 6-phosphate <=> D-Fructose 6-phosphate. Reaction R05339. No gene is listed for this step.
3. D-Fructose 6-phosphate <=> D-Fructose 1,6-bisphosphate. ATP + D-Fructose 6-phosphate <=> ADP + D-Fructose 1,6-bisphosphate (R00756, EC 2.7.1.11). Catalysed by ATP-dependent phosphofructokinase / diphosphate-dependent phosphofructokinase: BHE16_11325.
4. D-Fructose 1,6-bisphosphate <=> D-Glyceraldehyde 3-phosphate. D-Fructose 1,6-bisphosphate <=> Glycerone phosphate + D-Glyceraldehyde 3-phosphate (R01068, EC 4.1.2.13). Catalysed by fructose-bisphosphate aldolase, class II: BHE16_07065.

Further reactions
  L-Threonine => 2-Oxobutanoate. L-Threonine <=> 2-Oxobutanoate + Ammonia (R00996, EC 4.3.1.19). Catalysed by threonine dehydratase: BHE16_05225.
  L-Methionine => S-Adenosyl-L-methionine. Orthophosphate + Diphosphate + S-Adenosyl-L-methionine <=> ATP + L-Methionine + H2O (R00177, EC 2.5.1.6). Catalysed by S-adenosylmethionine synthetase: BHE16_02450.
  N-Acetylornithine => L-Ornithine. N-Acetylornithine + L-Glutamate <=> L-Ornithine + N-Acetyl-L-glutamate (R02282, EC 2.3.1.35). Catalysed by glutamate N-acetyltransferase / amino-acid N-acetyltransferase: BHE16_03795.
  Phenylpyruvate => L-Phenylalanine. L-Phenylalanine + 2-Oxoglutarate <=> Phenylpyruvate + L-Glutamate (R00694, EC 2.6.1.1, 2.6.1.9). Catalysed by aspartate aminotransferase: BHE16_11355; histidinol-phosphate aminotransferase: BHE16_03925, BHE16_09020.
  L-Serine => O-Acetyl-L-serine. L-Serine + Acetyl-CoA <=> O-Acetyl-L-serine + CoA (R00586, EC 2.3.1.30). Catalysed by serine O-acetyltransferase: BHE16_01890, BHE16_08465.
  L-Serine + L-Homocysteine => L-Cystathionine. L-Serine + L-Homocysteine <=> L-Cystathionine + H2O (R01290, EC 4.2.1.22). Catalysed by cystathionine beta-synthase: BHE16_11170.
  D-Ribose 5-phosphate => 5-Phospho-alpha-D-ribose 1-diphosphate. ATP + D-Ribose 5-phosphate <=> AMP + 5-Phospho-alpha-D-ribose 1-diphosphate (R01049, EC 2.7.6.1). Catalysed by ribose-phosphate pyrophosphokinase: BHE16_04985.
  Pyruvate => Oxaloacetate. ATP + Pyruvate + HCO3- <=> ADP + Orthophosphate + Oxaloacetate (R00344, EC 6.4.1.1). Catalysed by pyruvate carboxylase: BHE16_03400.
  3-Methyl-2-oxobutanoic acid => alpha-Isopropylmalate. alpha-Isopropylmalate + CoA <=> Acetyl-CoA + 3-Methyl-2-oxobutanoic acid + H2O (R01213, EC 2.3.3.13). Catalysed by 2-isopropylmalate synthase: BHE16_02610.
  alpha-Isopropylmalate => (2R,3S)-3-Isopropylmalate. (2R,3S)-3-Isopropylmalate <=> alpha-Isopropylmalate (R10170, EC 4.2.1.33). Catalysed by 3-isopropylmalate/(R)-2-methylmalate dehydratase large subunit: BHE16_01535; 3-isopropylmalate/(R)-2-methylmalate dehydratase small subunit: BHE16_01540.
  (2R,3S)-3-Isopropylmalate => 4-Methyl-2-oxopentanoate. (2R,3S)-3-Isopropylmalate + NAD+ <=> 4-Methyl-2-oxopentanoate + CO2 + NADH + H+ (R10052, EC 1.1.1.85). Catalysed by 3-isopropylmalate dehydrogenase: BHE16_01465.
  L-Aspartate <=> Oxaloacetate. L-Aspartate + 2-Oxoglutarate <=> Oxaloacetate + L-Glutamate (R00355, EC 2.6.1.1). Catalysed by aspartate aminotransferase: BHE16_11355.
  L-Glutamate => L-Glutamine. ATP + L-Glutamate + Ammonia <=> ADP + Orthophosphate + L-Glutamine (R00253, EC 6.3.1.2). Catalysed by glutamine synthetase: BHE16_00490, BHE16_00505.
  L-Glutamine => L-Glutamate. 2 L-Glutamate + NADP+ <=> L-Glutamine + 2-Oxoglutarate + NADPH + H+ (R00114, EC 1.4.1.13). Catalysed by glutamate synthase (NADPH) large chain: BHE16_00925; glutamate synthase (NADPH) small chain: gltD (BHE16_00930).
  L-Threonine <=> Glycine. L-Threonine <=> Glycine + Acetaldehyde (R00751, EC 4.1.2.48). Catalysed by threonine aldolase: BHE16_00750.
  Glycine <=> L-Serine. 5,10-Methylenetetrahydrofolate + Glycine + H2O <=> Tetrahydrofolate + L-Serine (R00945, EC 2.1.2.1). Catalysed by glycine hydroxymethyltransferase: BHE16_05535, BHE16_08830.
  L-Serine => Pyruvate. L-Serine <=> Pyruvate + Ammonia (R00220, EC 4.3.1.17, 4.3.1.19). Catalysed by L-serine dehydratase: BHE16_10275; threonine dehydratase: BHE16_05225.
  2-Oxoglutarate <=> L-Glutamate. L-Alanine + 2-Oxoglutarate <=> Pyruvate + L-Glutamate (R00258, EC 2.6.1.2). Catalysed by alanine-synthesizing transaminase: BHE16_11795.
  (S)-1-Pyrroline-5-carboxylate => L-Proline. L-Proline + NAD+ <=> (S)-1-Pyrroline-5-carboxylate + NADH + H+ (R01248, EC 1.5.1.2). Catalysed by pyrroline-5-carboxylate reductase: BHE16_10790.
  L-Histidinol => L-Histidine. L-Histidinol + 2 NAD+ + H2O <=> L-Histidine + 2 NADH + 2 H+ (R01158, EC 1.1.1.23). Catalysed by histidinol dehydrogenase: BHE16_00460.
  L-Leucine <=> 4-Methyl-2-oxopentanoate. L-Leucine + 2-Oxoglutarate <=> 4-Methyl-2-oxopentanoate + L-Glutamate (R01090, EC 2.6.1.42). Catalysed by branched-chain amino acid aminotransferase: BHE16_01470.

Modules complete in this genome
  Valine/isoleucine biosynthesis, pyruvate => valine / 2-oxobutanoate => isoleucine (M00019)
  Serine biosynthesis, glycerate-3P => serine (M00020)
  Cysteine biosynthesis, serine => cysteine (M00021)
  Histidine biosynthesis, PRPP => histidine (M00026)
  Citrate cycle, first carbon oxidation, oxaloacetate => 2-oxoglutarate (M00010)
  Glycolysis, core module involving three-carbon compounds (M00002)
  PRPP biosynthesis, ribose-5P => PRPP (M00005)
  Pentose phosphate pathway, non-oxidative phase, fructose-6P => ribose-5P (M00007)
  Proline biosynthesis, glutamate => proline (M00015)
  Lysine biosynthesis, succinyl-DAP pathway, aspartate => lysine (M00016)
  Threonine biosynthesis, aspartate => homoserine => threonine (M00018)
  Isoleucine biosynthesis, threonine => 2-oxobutanoate => isoleucine (M00570)
  Leucine biosynthesis, 2-oxoisovalerate => 2-oxoisocaproate (M00432)
  Arginine biosynthesis, ornithine => arginine (M00844)
